SRR9220216.asm1 (Gibbons-Lab/2021_microbiome_course_data): Energy Metabolism
Organism: an organism or community that the file does not name
7 reactions and 15 genes.
The model file names no subsystems; reactions are grouped by the subsystem or pathway that their identifiers have in BiGG, VMH, KEGG or MetaCyc, so a group may be only a fragment of its pathway.

- 2 Ferrocytochrome C [cytosol] + 4 H+ [cytosol] + 0.5 O2 [cytosol] -> 2 Ferricytochrome c [cytosol] + H2O [cytosol] + 2 H+ [periplasm]. Cytochrome-c oxidase (2 protons translocated) periplasm (EC 1.9.3.1), encoded by k141_35_13 and k141_35_14.
- Ferricytochrome c + Ferrocytochrome c C42H53FeN8O6S2 <-> Ferricytochrome b + Ferrocytochrome C in the cytosol. Cytochrome b Cytochrome c electron transfer, encoded by k141_165_2.
- 2 Ferricytochrome b [cytosol] + Menaquinol 8 [cytosol] -> 2 Ferrocytochrome c C42H53FeN8O6S2 [cytosol] + 2 H+ [periplasm] + Menaquinone 8 [cytosol]. Cytochrome b Menaquinone oxidoreductase, encoded by k141_240_26.
- FADH2 + Menaquinone 8 -> FAD + Menaquinol 8 in the cytosol. Menaquinone:FAD oxidoreductase, encoded by k141_119_2 or k141_119_3 or k141_283_69.
- 2 Ferricytochrome c [cytosol] + H+ [cytosol] + Menaquinol 8 [cytosol] -> 2 Ferrocytochrome C [cytosol] + 3 H+ [periplasm] + Menaquinone 8 [cytosol]. Menaquinone cytochrome oxidoreductase (periplasmic) 3 proton translocated / 2e-, encoded by k141_205_8.
- Formate [periplasm] + 3 H+ [cytosol] + Menaquinone 8 [cytosol] -> CO2 [periplasm] + 2 H+ [periplasm] + Menaquinol 8 [cytosol]. Formate Dehydrogenase (menaquinone-8) (periplasm) 2 protons (EC 1.2.2.1), encoded by k141_145_4 and k141_145_5.
- Hydrogen [cytosol] + 2 H+ [cytosol] + Menaquinone 8 [cytosol] -> 2 H+ [extracellular space] + Menaquinol 8 [cytosol]. Hydrogenase (menaquinone8: 2 protons), encoded by k141_120_9 and k141_230_154 and k141_71_51 and k141_71_69 and k141_71_70.